Amino Acid Metabolism in Lactobacillus farciminis KCTC 3681 DSM 20184
Subsystem of EMBL GEMs Lactobacillus farciminis KCTC 3681 DSM 20184, a genome-scale metabolic model of Lactobacillus farciminis KCTC 3681 DSM 20184. It holds 3 reactions and 3 genes.
The model file names no subsystems; reactions are grouped by the subsystem or pathway that their identifiers have in BiGG, VMH, KEGG or MetaCyc, so a group may be only a fragment of its pathway.

reaction | equation | compartment | EC | gene rule | PMID
L-alanine dehydrogenase | L-Alanine + H2O + NAD+ -> H+ + NADH + Ammonium + Pyruvate | cytosol | 1.4.1.1 | ald | -
Pyridoxal-5-phosphate synthase | Glyceraldehyde 3-phosphate + L-Glutamine + Alpha-D-Ribose 5-phosphate -> L-Glutamate + H+ + 3 H2O + Phosphate + Pyridoxal 5'-phosphate | cytosol | - | - | -
Ornithine transacetylase | N2-Acetyl-L-ornithine + L-Glutamate <-> N-Acetyl-L-glutamate + Ornithine | cytosol | 2.3.1.35 | argJ or LF20184_RS06875 | -